Pathway: Biosynthesis of various plant secondary metabolites - Haemophilus influenzae KR494 (serotype f)
KEGG pathway hik00999
Organism: Haemophilus influenzae KR494 (serotype f) (Prokaryotes > Bacteria > other Gammaproteobacteria > Haemophilus)
Genes are placed on KEGG's reference pathway by orthology. The organism may not use every step.
Class: Metabolism > Biosynthesis of other secondary metabolites

Reactions:
  L-Methionine => S-Adenosyl-L-methionine. Orthophosphate + Diphosphate + S-Adenosyl-L-methionine <=> ATP + L-Methionine + H2O (R00177, EC 2.5.1.6). Catalysed by S-adenosylmethionine synthetase: metK (HifGL_001428).
  3-Dehydroshikimate => 3,5-Dehydroshikimate. 3-Dehydroshikimate + NADP+ <=> 3,5-Dehydroshikimate + NADPH + H+ (R12885, EC 1.1.1.25). Catalysed by shikimate dehydrogenase: aroE (HifGL_000284).
